Tryptophan metabolism in Candidatus Methanomassiliicoccus intestinalis (metagenomic species pangenome msp_0896)
Subsystem of Gut microbiome atlas model msp_0896, a genome-scale metabolic model of Candidatus Methanomassiliicoccus intestinalis (metagenomic species pangenome msp_0896). It holds 3 reactions.
The model file names no subsystems; reactions are grouped by the subsystem or pathway that their identifiers have in BiGG, VMH, KEGG or MetaCyc, so a group may be only a fragment of its pathway.

reaction | equation | compartment | EC | gene rule | PMID
rxn01418: 2-Oxoadipate:lipoamde 2-oxidoreductase(decarboxylating and | NAD + CoA + 2-Oxoadipate → NADH + CO2 + Glutaryl-CoA | cytosol | 1.2.4.2, 1.8.1.4, 2.3.1.61 | - | -
rxn11962: Hydorogen-peroxide:hydrogen-peroxide oxidoreductase | 4 O2 + 2 3-Hydroxyanthranilate → 2 H2O2 + 2 O2- + Cinnavalininate | cytosol | 1.11.1.6 | - | -
rxn11970: serotonin O-methyltransferase | Tetrahydrofolate + 5-MeOT → 5-Methyltetrahydrofolate + Serotonin | cytosol | 2.1.1.- | - | -